Pseudomonas putida KT2440 (brsynth/rptools): seed:Gamma-aminobutyrate (GABA) shunt/Succinate semialdehyde to Succinate
Organism: Pseudomonas putida KT2440
5 reactions and 6 genes.

- H2O + L-glutamine -> NH4(+) + L-glutamate in the cytoplasm. R1D91677F (EC 1.4.1.13, 1.4.7.1, 3.5.1.2, 3.5.1.38, 4.3.3.6, 6.3.4.2, 6.3.5.2, 6.3.5.4, 6.3.5.5), encoded by ASPQ_PSEPK.
- succinate semialdehyde + L-glutamate <-> 4-aminobutanoate + 2-oxoglutarate in the cytoplasm. R835EDBFE (EC 2.6.1.19), encoded by DAVT_PSEPK or Q88FI7_PSEPK.
- H(+) + L-glutamate -> CO2 + 4-aminobutanoate in the cytoplasm. RAC97DA3F (EC 4.1.1.15), encoded by SPEA_PSEPK.
- pyridoxal 5'-phosphate + H2O -> pyridoxal + phosphate in the cytoplasm. R266F0806 (EC 3.1.3.74), encoded by PDXY_PSEPK.
- succinate semialdehyde + H2O + NADP(+) <-> 2 H(+) + succinate + NADPH in the cytoplasm. R6EF38510 (EC 1.2.1.16, 1.2.1.79), encoded by DAVD_PSEPK.

Genes: ASPQ_PSEPK, PDXY_PSEPK, DAVD_PSEPK, DAVT_PSEPK, Q88FI7_PSEPK, SPEA_PSEPK